Starch and sucrose metabolism in Lactobacillus casei (strain BD-II)
Subsystem of Path2Models BMID000000142475, a genome-scale metabolic model of Lactobacillus casei (strain BD-II). It holds 23 reactions and 20 genes.
The model assigns no subsystems; reactions are grouped by the KEGG pathway of their KEGG reaction, so a group may be only a fragment of its pathway. Arrows are two-way because the pipeline did not curate directions.

- beta-D-fructofuranose 6-phosphate(2-) ⇌ alpha-D-glucose 6-phosphate(2-) in the intracellular. alpha-D-Glucose 6-phosphate ketol-isomerase (EC 5.3.1.9), encoded by LCBD_1268.
- alpha-D-glucose 6-phosphate(2-) ⇌ alpha-D-glucose 1-phosphate(2-) in the intracellular. alpha-D-Glucose 1-phosphate 1,6-phosphomutase (EC 5.4.2.10, 5.4.2.2, 5.4.2.5, 5.4.2.6, 5.4.2.8), encoded by LCBD_1044.
- H(+) + diphosphate(3-) + UDP-D-glucose(2-) ⇌ H(+) + UTP (3-) + alpha-D-glucose 1-phosphate(2-) in the intracellular. UTP:alpha-D-glucose-1-phosphate uridylyltransferase (EC 2.7.7.9), encoded by LCBD_1233.
- H(+) + ATP + alpha-D-glucose 1-phosphate(2-) ⇌ diphosphate(3-) + ADP-D-glucose in the intracellular. ATP:alpha-D-glucose-1-phosphate adenylyltransferase (EC 2.7.7.27), encoded by LCBD_2178 or LCBD_2179.
- linear maltodextrin + ADP ⇌ ADP-D-glucose + linear maltodextrin in the intracellular. ADP-glucose:1,4-alpha-D-glucan 4-alpha-D-glucosyltransferase (EC 2.4.1.21), encoded by LCBD_2177.
- linear maltodextrin ⇌ starch in the intracellular. 1,4-alpha-D-Glucan:1,4-alpha-D-glucan 6-alpha-D-(1,4-alpha-D-glucano)-transferase (EC 2.4.1.18), encoded by LCBD_2180.
- linear maltodextrin + alpha-D-glucose 1-phosphate(2-) ⇌ starch + phosphate in the intracellular. 1,4-alpha-D-Glucan:orthophosphate alpha-D-glucosyltransferase (EC 2.4.1.1), encoded by LCBD_2176.
- starch + H2O ⇌ starch + alpha-D-glucose in the intracellular. 1,4-alpha-D-Glucan glucohydrolase (EC 3.2.1.10, 3.2.1.3), encoded by LCBD_0476 or LCBD_2870.
- sucrose + H2O ⇌ beta-D-fructofuranose + alpha-D-glucose in the intracellular. sucrose alpha-glucohydrolase (EC 3.2.1.20, 3.2.1.21, 3.2.1.22, 3.2.1.26, 3.2.1.48), encoded by LCBD_1122 or LCBD_2266.
- H2O + D-glucoside ⇌ a primary alcohol + alpha-D-glucose in the intracellular. D-Glucoside glucohydrolase (EC 3.2.1.21), encoded by LCBD_0773.
- maltose + H2O ⇌ 2 alpha-D-glucose in the intracellular. maltose glucohydrolase (EC 3.2.1.20), encoded by LCBD_1122.
- H2O + isomaltose ⇌ D-glucopyranose + alpha-D-glucose in the intracellular. Isomaltose 6-alpha-D-glucanohydrolase (EC 3.2.1.10, 3.2.1.21), encoded by LCBD_0476 or LCBD_2870.
- H2O + alpha,alpha-trehalose 6-phosphate(2-) ⇌ D-glucopyranose + beta-D-glucose 6-phosphate(2-) in the intracellular. alpha,alpha-Trehalose-6-phosphate phosphoglucohydrolase (EC 3.2.1.122, 3.2.1.93), encoded by LCBD_2900 or LCBD_0691.
- beta-D-glucose 1-phosphate(2-) ⇌ beta-D-glucose 6-phosphate(2-) in the intracellular. beta-D-Glucose 1-phosphate 1,6-phosphomutase (EC 5.4.2.6), encoded by LCBD_1125.
- H2O + maltose 6'-phosphate(2-) ⇌ D-glucopyranose + beta-D-glucose 6-phosphate(2-) in the intracellular. Maltose-6'-phosphate 6-phosphoglucohydrolase (EC 3.2.1.122), encoded by LCBD_2900.
- maltose + phosphate ⇌ D-glucopyranose + beta-D-glucose 1-phosphate(2-) in the intracellular. Maltose:phosphate 1-beta-D-glucosyltransferase (EC 2.4.1.8), encoded by LCBD_1124.
- maltose ⇌ D-glucopyranose + linear maltodextrin in the intracellular. 1,4-alpha-D-Glucan:1,4-alpha-D-glucan 4-alpha-D-glycosyltransferase (EC 2.4.1.25), encoded by LCBD_1122.
- H2O + Sucrose 6-phosphate ⇌ beta-D-fructofuranose + alpha-D-glucose 6-phosphate(2-) in the intracellular. Sucrose 6-phosphate fructohydrolase (EC 3.2.1.26, 3.2.1.-), encoded by LCBD_2266.
- H2O + cellobiose ⇌ 2 beta-D-glucose in the intracellular. cellobiose glucohydrolase (EC 3.2.1.21), encoded by LCBD_0773.
- H2O + Cellulose ⇌ beta-D-glucose + Cellulose in the intracellular. 1,4-beta-D-Glucan glucohydrolase (EC 3.2.1.21), encoded by LCBD_0773.
- 2 H(+) + Sucrose 6-phosphate + Protein histidine ⇌ sucrose + Protein N(pi)-phospho-L-histidine in the intracellular. protein-Npi-phospho-L-histidine:sugar phosphotransferase (EC 2.7.1.69), encoded by LCBD_2263.
- 2 H(+) + alpha,alpha-trehalose 6-phosphate(2-) + Protein histidine ⇌ alpha,alpha-trehalose + Protein N(pi)-phospho-L-histidine in the intracellular. R02780 (EC 2.7.1.69), encoded by LCBD_2916.
- 2 H(+) + maltose 6'-phosphate(2-) + Protein histidine ⇌ maltose + Protein N(pi)-phospho-L-histidine in the intracellular. Protein-N(pai)-phosphohistidine:sugar N(pai)-phosphotransferase (EC 2.7.1.69), encoded by LCBD_2901 or LCBD_2916.